combined_model_with_databases_subs (diCenzo-Lab/011_2023_Soybean_FBA): Glycine, serine and threonine metabolism rn00561 Glycerolipid metabolism rn00630 Glyoxylate and dicarboxylate metabolism rn01100 Metabolic pathways rn01110 Biosynthesis of secondary metabolites rn01200 Carbon metabolism MODULE M00532 Photorespiration
Organism: an organism or community that the file does not name
3 reactions and 4 genes.

1. Bacteroid_GLYCK (Bacteroid_MNXR100328)
   Bacteroid_MNXM189 + Bacteroid_MNXM3 → Bacteroid_MNXM126 + Bacteroid_MNXM1 + Bacteroid_MNXM7  (cytosol)
   Rhea 23516; KEGG R01514

2. Shoot R GLY3KIN-RXN p (Shoot_MNXR100328_p)
   Shoot_MNXM189 + Shoot_MNXM3 → Shoot_MNXM126 + Shoot_MNXM1 + Shoot_MNXM7  (compartment p)
   Genes: Shoot_GN7V-41514 or Shoot_GN7V-45904
   Rhea 23516; KEGG R01514

3. Root R GLY3KIN-RXN p (Root_MNXR100328_p)
   Root_MNXM189 + Root_MNXM3 → Root_MNXM126 + Root_MNXM1 + Root_MNXM7  (compartment p)
   Genes: Root_GN7V-41514 or Root_GN7V-45904
   Rhea 23516; KEGG R01514

Genes: Shoot_GN7V-41514, Shoot_GN7V-45904, Root_GN7V-41514, Root_GN7V-45904